Glycolysis / Gluconeogenesis in Pediococcus damnosus
Subsystem of KBase model GCF_001611135.1, a genome-scale metabolic model of Pediococcus damnosus. It holds 15 reactions and 24 genes.
The model file names no subsystems; reactions are grouped by the subsystem or pathway that their identifiers have in BiGG, VMH, KEGG or MetaCyc, so a group may be only a fragment of its pathway.

reaction | equation | compartment | EC | gene rule | PMID
Salicin 6-phosphate glucohydrolase | H2O + Salicin-6P → beta-D-Glucose 6-phosphate + Saligenin | cytosol | 3.2.1.86 | ADU72_RS03265 and ADU72_RS03295 and ADU72_RS03565 and ADU72_RS04440 and ADU72_RS05235 | -
beta-D-Glucose 6-phosphate ketol-isomerase | beta-D-Glucose 6-phosphate ⇌ D-fructose-6-phosphate | cytosol | 5.3.1.9 | ADU72_RS07660 | -
ATP:beta-D-glucose 6-phosphotransferase | ATP + beta-D-Glucose ⇌ ADP + H+ + beta-D-Glucose 6-phosphate | cytosol | 2.7.1.1, 2.7.1.2 | ADU72_RS09160 | -
alpha-D-Glucose 6-phosphate ketol-isomerase | D-glucose-6-phosphate ⇌ beta-D-Glucose 6-phosphate | cytosol | 5.1.3.15, 5.3.1.9 | ADU72_RS07660 | -
D-Glyceraldehyde-3-phosphate:NAD+ oxidoreductase(phosphorylating) | NAD + Phosphate + Glyceraldehyde3-phosphate ⇌ NADH + H+ + 1,3-Bisphospho-D-glycerate | cytosol | 1.2.1.12, 1.2.1.59 | ADU72_RS07405 | -
ATP:3-phospho-D-glycerate 1-phosphotransferase | ATP + 3-Phosphoglycerate ⇌ ADP + 1,3-Bisphospho-D-glycerate | cytosol | 2.7.2.3 | ADU72_RS07410 | -
(S)-Lactate:NAD+ oxidoreductase | NAD + L-Lactate ⇌ NADH + Pyruvate + H+ | cytosol | 1.1.1.27 | ADU72_RS06645 and ADU72_RS07980 | -
ATP:pyruvate 2-O-phosphotransferase | ATP + Pyruvate ⇌ ADP + Phosphoenolpyruvate + H+ | cytosol | 2.7.1.40 | ADU72_RS10140 | -
2-phospho-D-glycerate hydro-lyase (phosphoenolpyruvate-forming) | 2-Phospho-D-glycerate ⇌ H2O + Phosphoenolpyruvate | cytosol | 4.2.1.11 | ADU72_RS00025 and ADU72_RS11570 and ADU72_RS07420 | -
pyruvate:thiamin diphosphate acetaldehydetransferase (decarboxylating) | Pyruvate + TPP + H+ → CO2 + 2-Hydroxyethyl-ThPP | cytosol | 1.2.4.1, 2.2.1.6, 4.1.1.1 | ADU72_RS11185 | -
D-glyceraldehyde-3-phosphate aldose-ketose-isomerase | Glyceraldehyde3-phosphate ⇌ Glycerone-phosphate | cytosol | 5.3.1.1 | ADU72_RS07415 | -
Arbutin 6-phosphate glucohydrolase | H2O + Arbutin-6P → Quinol + beta-D-Glucose 6-phosphate | cytosol | 3.2.1.86 | ADU72_RS03265 and ADU72_RS03295 and ADU72_RS03565 and ADU72_RS04440 and ADU72_RS05235 | -
2-Phospho-D-glycerate 2,3-phosphomutase | 2-Phospho-D-glycerate ⇌ 3-Phosphoglycerate | cytosol | 5.4.2.1, 5.4.2.11, 5.4.2.12 | ADU72_RS06955 and ADU72_RS04040 | -
Ethanol:NAD+ oxidoreductase | NAD + Ethanol ⇌ NADH + H+ + Acetaldehyde | cytosol | 1.1.1.1, 1.1.1.71 | ADU72_RS01960 and ADU72_RS02530 and ADU72_RS05185 | -
D-glucose 1-epimerase | D-Glucose ⇌ beta-D-Glucose | cytosol | 5.1.3.3 | ADU72_RS06350 and ADU72_RS11490 | -